# De Novo Triacylglycerol Biosynthesis TG(i-21:0/a-13:0/a-13:0) (SMP0041098, PW042002)

Organism: Homo sapiens
Category: Metabolic

## Description
A triglyceride (TG, triacylglycerol, TAG, or triacylglyceride) is an ester derived from glycerol and three fatty acids. Triglycerides are the main constituents of body fat in humans and other animals, as well as vegetable fat. They are also present in the blood to enable the bidirectional transference of adipose fat and blood glucose from the liver, and are a major component of human skin oils. (Wikipedia) De novo biosynthesis of triglycerides is also known as the phosphatidic acid pathway, and it is mainly associated with the liver and adipose tissue. All membrane-localized enzymes are coloured dark green in the image. First, dihydroxyacetone phosphate (or glycerone phosphate) from glycolysis is used by the cytosolic enzyme glycerol-3-phosphate dehydrogenase [NAD(+)] to synthesize sn-glycerol 3-phosphate. Second, the mitochondrial outer membrane enzyme glycerol-3-phosphate acyltransferase esterifies an acyl-group to the sn-1 position of sn-glycerol 3-phosphate to form 1-acyl-sn-glycerol 3-phosphate (lysophosphatidic acid or LPA). The next three steps are localized to the endoplasmic reticulum membrane. The enzyme 1-acyl-sn-glycerol-3-phosphate acyltransferase converts LPA into phosphatidic acid (1,2-diacyl-sn-glycerol 3-phosphate) by esterifying an acyl-group to the sn-2 position of the glycerol backbone. Next, magnesium-dependent phosphatidate phosphatase catalyzes the conversion of phosphatidic acid into diacylglycerol. Last, the enzyme diacylglycerol O-acyltransferase synthesizes triacylglycerol from diacylglycerol and a fatty acyl-CoA.

## Proteins
Glycerol-3-phosphate acyltransferase 1, mitochondrial (GPAM, Q9HCL2); Glycerol-3-phosphate dehydrogenase [NAD(+)], cytoplasmic (GPD1, P21695); 1-acyl-sn-glycerol-3-phosphate acyltransferase alpha (AGPAT1, Q99943); Diacylglycerol O-acyltransferase 1 (DGAT1, O75907); Phosphatidate phosphatase LPIN1 (LPIN1, Q14693)

## Metabolites
Anteisotridecanoyl-CoA; Coenzyme A; DG(i-21:0/a-13:0/0:0); Dihydroxyacetone phosphate; Glycerol 3-phosphate; Hydrogen Ion; Isoheneicosanoyl-CoA; LPA(i-21:0/0:0); NAD; NADH; PA(i-21:0/a-13:0); Phosphate; TG(i-21:0/a-13:0/a-13:0); Water

## Reactions
1. NADH + Dihydroxyacetone phosphate + Hydrogen Ion => NAD + Glycerol 3-phosphate; enzyme: Glycerol-3-phosphate dehydrogenase [NAD(+)], cytoplasmic (GPD1)
2. Isoheneicosanoyl-CoA + Glycerol 3-phosphate => Coenzyme A + LPA(i-21:0/0:0); enzyme: Glycerol-3-phosphate acyltransferase 1, mitochondrial (GPAM)
3. Anteisotridecanoyl-CoA + LPA(i-21:0/0:0) => Coenzyme A + PA(i-21:0/a-13:0); enzyme: 1-acyl-sn-glycerol-3-phosphate acyltransferase alpha (AGPAT1)
4. Water + PA(i-21:0/a-13:0) => DG(i-21:0/a-13:0/0:0) + Phosphate; enzyme: Phosphatidate phosphatase LPIN1 (LPIN1)
5. DG(i-21:0/a-13:0/0:0) + Anteisotridecanoyl-CoA => Coenzyme A + TG(i-21:0/a-13:0/a-13:0); enzyme: Diacylglycerol O-acyltransferase 1 (DGAT1)

## Linked pathways
Glycolysis via Dihydroxyacetone phosphate

## References
PMID 18238778, PMID 21873652, PMID 16214399, PMID 8944226, PMID 24549054, PMID 7772607, PMID 14702039, PMID 17974005